One subsystem of AGORA 1.03 Sulfolobus solfataricus P2, a genome-scale metabolic model of Sulfolobus solfataricus P2: 6 reactions and 1 gene.

1. S-adenosylmethione:2-demthylmenaquinole methyltransferase (menaquinone 8), EC 2.1.1.163
   2-Demethylmenaquinol 8 + S-Adenosyl-L-methionine → S-Adenosyl-L-homocysteine + H+ + Menaquinol 8  (cytosol)
   Genes: 273057.1.peg.1637

2. 2-octaprenyl-6-methoxyphenol hydroxylase (anaerobic)
   2-Octaprenyl-6-methoxyphenol + 2 ATP + 3 H2O + NAD+ → 2-Octaprenyl-6-methoxy-1,4-benzoquinol + 2 ADP + 3 H+ + NADH + 2 phosphate  (cytosol)

3. 2-Octaprenyl-6-methoxy-benzoquinol methylase, EC 2.1.1.201
   2-Octaprenyl-6-methoxy-1,4-benzoquinol + S-Adenosyl-L-methionine → 2-Octaprenyl-3-methyl-6-methoxy- 1,4-benzoquinol + S-Adenosyl-L-homocysteine + H+  (cytosol)
   Genes: 273057.1.peg.1637

4. 2-Octaprenyl-3-methyl-6-methoxy-1,4-benzoquinol hydroxylase (anaerobic)
   2-Octaprenyl-3-methyl-6-methoxy- 1,4-benzoquinol + 2 ATP + 3 H2O + NAD+ → 2-Octaprenyl-3-methyl-5-hydroxy-6-methoxy-1,4-benzoquinol + 2 ADP + 3 H+ + NADH + 2 phosphate  (cytosol)

5. 3-Dimethylubiquinonol 3-methyltransferase, EC 2.1.1.64
   2-Octaprenyl-3-methyl-5-hydroxy-6-methoxy-1,4-benzoquinol + S-Adenosyl-L-methionine → S-Adenosyl-L-homocysteine + H+ + Ubiquinol-8  (cytosol)

6. 2-Octaprenylphenol hydroxylase (anaerobic)
   2-Octaprenylphenol + 2 ATP + 3 H2O + NAD+ → 2-Octaprenyl-6-hydroxyphenol + 2 ADP + 3 H+ + NADH + 2 phosphate  (cytosol)

Subsystem: Ubiquinone and other terpenoid-quinone biosynthesis